AGORA2 Streptococcus agalactiae FSL S3 090, a genome-scale metabolic model of Streptococcus agalactiae FSL S3 090: subsystems with one or two reactions

Benzoate degradation
- 2-Hydroxymuconate <=> 4-Oxalocrotonate in the cytosol. 4-oxalocrotonate tautomerase (EC 5.3.2.6), encoded by SAG0038_RS113375.
- 2-Carboxy-2,5-dihydro-5-oxofuran-2-acetate + H+ => 5-Oxo-4,5-dihydrofuran-2-acetate + CO2 in the cytosol. 4-carboxymuconolactone decarboxylase (EC 4.1.1.44), encoded by WP_000660664.1 or SAG0038_RS120205.

Zeatin biosynthesis
- ATP + Dimethylallyl diphosphate + H+ <=> Isopentenyladenosine-5-triphosphate + Diphosphate in the cytosol. 2-Isopentenyl-diphosphate:ATP delta2-isopentenyltransferase, encoded by SAG0038_RS113550 or WP_000690163.1.
- ADP + Dimethylallyl diphosphate + H+ <=> Isopnetenyladenosine-5-diphosphate + Diphosphate in the cytosol. 2-Isopentenyl-diphosphate:ADP delta2-isopentenyltransferase, encoded by SAG0038_RS113550 or WP_000690163.1.

Toluene degradation
- (Hydroxymethylphenyl)succinyl-CoA + NAD+ <=> Benzoylsuccinyl-CoA + H+ + NADH in the cytosol. (3S)-3-Hydroxyacyl-CoA:NAD+ oxidoreductase, encoded by SAG0038_RS114360.
- 4-Methylmuconolactone <=> 3-Methylmuconolactone in the cytosol. 4-Carboxymethyl-4-methylbut-2-en-1,4-olide methylmutase, encoded by WP_001875905.1.

Carbon fixation pathways in prokaryotes
- 3-hydroxypropanoyl-CoA(4-) <=> H2O + acryloyl-CoA(4-) in the cytosol. 3-Hydroxypropionyl-CoA hydro-lyase, encoded by WP_000667365.1.

Aminobenzoate degradation
- 4-nitrophenyl phosphate(2-) + H2O => H+ + phosphate + 4-Hydroxynitrobenzene, p-Nitrophenol in the cytosol. 4-Nitrophenyl phosphate phosphohydrolase (EC 3.1.3.1, 3.1.3.2, 3.1.3.41), encoded by QOR44_RS06790 [WP_000721261.1].
- Benzaldehyde cyanohydrin <=> Benzaldehyde + hydrogen cyanide in the cytosol. Mandelonitrile benzaldehyde-lyase, encoded by WP_000934330.1.

Plant polysaccharide degradation
- Apigenin 7-O-beta-D-glucoside + UDP-apiose <=> Apigenin 7-O-[beta-D-apiosyl-(1->2)-beta-D-glucoside] + H+ + UDP in the cytosol. UDP-apiose:apigenin 7-O-beta-D-glucoside 2-O-beta-D-apiofuranosyltransferase, encoded by SAG0038_RS117295.
- Digalacturonate + H2O <=> 2 D-Galacturonate in the cytosol. Digalacturonate hydrolase, encoded by SAG0038_RS115730.

N-glycan degradation
- CMP-N-acetyl-beta-neuraminate(2-) + alpha-N-acetylneuraminosyl-(2->3)-beta-D-galactosyl-(1->4)-beta-D-glucosylceramide(1-) <=> CMP + GD3 + H+ in the cytosol. CMP-N-acetylneuraminate:alpha-N-acetylneuraminyl-2,3-beta-D-galactoside alpha-2,8-N-acetylneuraminyltransferase, encoded by SAG0038_RS111475.
- alpha-N-Acetylneuraminyl-2,3-beta-D-galactosyl-R + CMP-N-acetyl-beta-neuraminate(2-) <=> alpha-N-Acetylneuraminyl-2,8-alpha-N-acetylneuraminyl-2,3-beta-D- galactosyl-R + CMP + H+ in the cytosol. CMP-N-acetylneuraminate:alpha-N-acetylneuraminyl-2,3-beta-D-galactoside alpha-2,8-N-acetylneuraminyltransferase, encoded by SAG0038_RS111475.

Ascorbate and aldarate metabolism
- L-ascorbate-6-phosphate + H2O => 3-keto-L-gulonate-6-phosphate + H+ in the cytosol. L-ascorbate 6-phosphate lactonase (EC 3.1.1.-), encoded by SAG0038_RS113750.
- D-Galactarate => 5-Dehydro-4-deoxy-D-glucarate + H2O in the cytosol. galactarate dehydratase (EC 4.2.1.42), encoded by SAG0038_RS119700 or SAG0038_RS120880 or WP_000277598.1.

Biotin metabolism
- Holocarboxylase (biotin covalent bound to Lys residue of apoC) + ATP + Bicarbonate => ADP + Carboxybiotin-carboxyl-carrier protein + H+ + phosphate in the cytosol. biotin-carboxyl-carrier-protein:carbon-dioxide ligase (ADP-forming), encoded by (SAG0038_RS117505 and SAG0038_RS117515 and SAG0038_RS118335 and unknown gene) or WP_001048172.1.
- S-Adenosyl-L-methionine + Dethiobiotin + Sulfur => Biotin + 5-Deoxyadenosine + H+ + L-methionine in the cytosol. Biotin synthase (EC 2.8.1.6), encoded by 1154796.3.2069.peg.

Atrazine degradation
- Biuret + H2O <=> Allophanate + Ammonium in the cytosol. biuret amidohydrolase, encoded by SAG0038_RS115870 or def [WP_001272875.1] or SAG0038_RS116695 or WP_000594935.1.
- Biuret + H2O + H+ <=> CO2 + Ammonium + Urea in the cytosol. Biuret amidohydrolase, encoded by def [WP_001272875.1] or SAG0038_RS115870 or WP_000594935.1 or SAG0038_RS116695.

C5-branched dibasic acid metabolism
- (3S)-Citryl-CoA <=> Acetyl-CoA + H+ + Oxaloacetate in the cytosol. (3S)-citryl-CoA oxaloacetate-lyase (acetyl-CoA-forming), encoded by WP_000134314.1 or SAG0038_RS115015.
- 2-Oxobutanoate + CO2 <=> H+ + Methyloxaloacetate in the cytosol. methyloxaloacetate carboxy-lyase (2-oxobutanoate-forming), encoded by SAG0038_RS116740 or WP_000348826.1.

Steroid metabolism
- 25(S)-trihydroxycoprostanoyl-CoA + NAD+ <=> 3a,7a-Dihydroxy-5b-24-oxocholestanoyl-CoA + H+ + NADH in the cytosol. 3alpha,7alpha,24-trihydroxy-5beta-cholestanoyl-CoA oxidoreductase (NAD), encoded by SAG0038_RS114360.

tRNA Charging
- L-Glutamyl-tRNA(Glu) + H+ + NADPH => L-Glutamate 1-semialdehyde + NADP+ + tRNA (Glu) in the cytosol. glutamyl-tRNA reductase (EC 1.2.1.70), no gene assigned.
- ATP + L-glutamate + tRNA (Glu) => AMP + L-Glutamyl-tRNA(Glu) + Diphosphate in the cytosol. Glutamyl-tRNA synthetase (EC 6.1.1.17), encoded by SAG0038_RS116455.

Sphingolipid metabolism
- H2O + sphingomyelin betaine => choline phosphate(1-) + N-acylsphingosine + H+ in the cytosol. Sphingomyelin Phosphodiesterase (EC 3.1.4.12), encoded by SAG0038_RS115650 or WP_000033934.1.

Biosynthesis of siderophore group nonribosomal peptides
- H2O + Isochorismate => 2,3-Dihydro-2,3-dihydroxybenzoate + Pyruvate in the cytosol. isochorismatase (EC 3.3.2.1), encoded by WP_000158743.1 or SAG0038_RS114425 or WP_000128167.1.

Lipopolysaccharide biosynthesis
- CTP + 3-Deoxy-D-manno-2-octulosonate => CMP-3-deoxy-D-manno-octulosonate + Diphosphate in the cytosol. 3-deoxy-manno-octulosonate cytidylyltransferase (EC 2.7.7.38), encoded by QOR44_RS09075 [WP_000664686.1] or SAG0038_RS115775.
- dTDP-4-dehydro-6-deoxy-L-mannose(2-) + H+ + NADPH <=> dTDP-L-rhamnose + NADP+ in the cytosol. dTDP-4-dehydrorhamnose reductase, reversible (EC 1.1.1.133), encoded by SAG0038_RS119660 or SAG0038_RS119660.

Histone phosphorylation
- Protein serine <=> [Protein]-D-serine in the cytosol. [Protein]-L-serine epimerase, encoded by SAG0038_RS114700 or racE [WP_000378351.1].
- ATP + Protein histidine => ADP + H+ + Protein N-pros-phosphohistidine in the cytosol. ATP:protein-L-histidine N(pi)-phosphotransferase, encoded by SAG0038_RS120705 or WP_000047535.1.

Limonene and pinene degradation
- cis-2-Methyl-5-isopropylhexa-2,5-dienal + H2O + NAD+ <=> cis-2-Methyl-5-isopropylhexa-2,5-dienoic acid + 2 H+ + NADH in the cytosol. cis-2-Methyl-5-isopropylhexa-2,5-dienal dehydrogenase, encoded by SAG0038_RS113250 or WP_000542452.1.
- H2O + NAD+ + trans-2-Methyl-5-isopropylhexa-2,5-dienal <=> 2 H+ + NADH + trans-2-Methyl-5-isopropylhexa-2,5-dienoic acid in the cytosol. trans-2-Methyl-5-isopropylhexa-2,5-dienal dehydrogenase, encoded by WP_000542452.1 or SAG0038_RS113250.

Primary amine metabolism
- H2O + N-Methyl-2-oxoglutaramate <=> 2-Oxoglutarate + methylammonium in the cytosol. N-Methyl-2-oxoglutaramate methylamidohydrolase, encoded by WP_000231320.1 or WP_000511832.1 or WP_000824615.1 or WP_000392204.1.

Citric acid cycle
- ITP(3-) + Oxaloacetate => CO2 + IDP(3-) + Phosphoenolpyruvate in the cytosol. ITP oxaloacetate carboxy lyase adding ITP phosphoenolpyruvate forming, irreversible, encoded by SAG0038_RS113310 or WP_000595815.1.

Unassigned
- H+ + Oxaloacetate => CO2 + Pyruvate in the cytosol. Oxaloacetate Decarboxylase (EC 1.1.1.38, 1.1.1.40, 4.1.1.-, 4.1.1.3), encoded by WP_000348826.1 or SAG0038_RS116740.
- ATP + D-glycerate => 3-Phospho-D-glycerate + ADP + H+ in the cytosol. ATP:(R)-Glycerate 3-Phosphotransferase Ec:2.7.1.31, encoded by WP_000869898.1 or SAG0038_RS113155 or SAG0038_RS0110875 or SAG0038_RS115425 or SAG0038_RS118510.

Cyanoamino acid metabolism
- (Z)-Phenylacetaldehyde oxime <=> Benzyl cyanide + H2O in the cytosol. (Z)-phenylacetaldehyde-oxime hydro-lyase, encoded by WP_000625941.1 or WP_000369172.1 or SAG0038_RS114305.

Oxidative phosphorylation
- H2O + Diphosphate => H+ + 2 phosphate in the cytosol. Inorganic Diphosphatase (EC 3.6.1.1), encoded by WP_000036015.1 or SAG0038_RS119790.

Lipoate metabolism
- ATP + Lipoate <=> lipoyl-AMP(1-) + Diphosphate in the cytosol. RE1944 (EC 2.3.1.65), encoded by SAG0038_RS118090 or SAG0038_RS113270.

Selenoamino acid metabolism
- H2O + Se-Adenosylselenohomocysteine => Adenosine + Selenohomocysteine in the cytosol. Se-Adenosylselenohomocysteine Hydrolase (EC 3.3.1.1), encoded by WP_000128167.1 or WP_000158743.1 or SAG0038_RS114425.
- ATP + H+ + selenate => Adenylylselenate + Diphosphate in the cytosol. Selenate Adenylyltransferase (EC 2.7.7.4), encoded by WP_000802346.1.

ROS detoxification
- 2 H+ + 2 superoxide => Hydrogen peroxide + O2 in the cytosol. Superoxide Dismutase (EC 1.15.1.1), encoded by SAG0038_RS118535.
- Hydrogen peroxide + Reduced thioredoxin => 2 H2O + Oxidized thioredoxin in the cytosol. hydrogen peroxide reductase (thioredoxin) (EC 1.11.1.7), encoded by SAG0038_RS114150.

Taurine and hypotaurine metabolism
- H2O + Hypotaurine + NAD+ <=> H+ + NADH + Taurine in the cytosol. Hypotaurine:NAD+ Oxidoreductase, encoded by WP_000043889.1.
- L-arginine + Taurine <=> Ornithine + Taurocyamine in the cytosol. L-arginine:taurine amidinotransferase, encoded by fsa [WP_000873297.1] or SAG0038_RS113705 or SAG0038_RS112415.

Others
- ATP + Dephospho-CoA + H+ <=> Adenine + 2-(5-triphosphoribosyl)-3-dephospho-CoA in the cytosol. triphosphoribosyl-dephospho-CoA synthase, encoded by WP_000155910.1 or SAG0038_RS114770 or SAG0038_RS119955 or upp [WP_000514490.1].
- H2O + Peptide-L-methionine + Oxidized thioredoxin <=> Peptide-L-methionine (R)-S-oxide + Reduced thioredoxin in the cytosol. Peptide-methionine thioredoxin-disulfide S-oxidoreductase, encoded by SAG0038_RS112485.

CoA catabolism
- N-[(R)-pantothenoyl]-L-cysteinate + ATP <=> N-((R)-4-Phosphopantothenoyl)-L-cysteine + ADP + H+ in the cytosol. ATP:Pantothenate 4-Phosphotransferase (EC 2.7.1.33), encoded by SAG0038_RS112575.

Bile acid synthesis
- NAD+ + 5beta-cholestane-3alpha,7alpha,26-triol <=> H+ + NADH + 3alpha,7alpha-dihydroxy-5beta-cholestan-26-al in the cytosol. Alcohol Dehydrogenase Bile Acid Biosynthesis, encoded by QOR44_RS07990 [WP_001200719.1] or SAG0038_RS121185 or SAG0038_RS121190.